Organism: Homo sapiens
Category: Metabolic

## Summary
A triglyceride (TG, triacylglycerol, TAG, or triacylglyceride) is an ester derived from glycerol and three fatty acids. Triglycerides are the main constituents of body fat in humans and other animals, as well as vegetable fat. They are also present in the blood to enable the bidirectional transference of adipose fat and blood glucose from the liver, and are a major component of human skin oils. (Wikipedia) De novo biosynthesis of triglycerides is also known as the phosphatidic acid pathway, and it is mainly associated with the liver and adipose tissue. All membrane-localized enzymes are coloured dark green in the image. First, dihydroxyacetone phosphate (or glycerone phosphate) from glycolysis is used by the cytosolic enzyme glycerol-3-phosphate dehydrogenase [NAD(+)] to synthesize sn-glycerol 3-phosphate. Second, the mitochondrial outer membrane enzyme glycerol-3-phosphate acyltransferase esterifies an acyl-group to the sn-1 position of sn-glycerol 3-phosphate to form 1-acyl-sn-glycerol 3-phosphate (lysophosphatidic acid or LPA). The next three steps are localized to the endoplasmic reticulum membrane. The enzyme 1-acyl-sn-glycerol-3-phosphate acyltransferase converts LPA into phosphatidic acid (1,2-diacyl-sn-glycerol 3-phosphate) by esterifying an acyl-group to the sn-2 position of the glycerol backbone. Next, magnesium-dependent phosphatidate phosphatase catalyzes the conversion of phosphatidic acid into diacylglycerol. Last, the enzyme diacylglycerol O-acyltransferase synthesizes triacylglycerol from diacylglycerol and a fatty acyl-CoA.

## Steps
1. NADH + Dihydroxyacetone phosphate + Hydrogen Ion => NAD + Glycerol 3-phosphate; enzyme: Glycerol-3-phosphate dehydrogenase [NAD(+)], cytoplasmic (GPD1)
2. Glycerol 3-phosphate + Erucoyl-CoA => Coenzyme A + LPA(22:1(13Z)/0:0); enzyme: Glycerol-3-phosphate acyltransferase 1, mitochondrial (GPAM)
3. LPA(22:1(13Z)/0:0) + Myristoleoyl-CoA => Coenzyme A + PA(22:1(13Z)/14:1(9Z)); enzyme: 1-acyl-sn-glycerol-3-phosphate acyltransferase alpha (AGPAT1)
4. PA(22:1(13Z)/14:1(9Z)) + Water => Phosphate + DG(22:1(13Z)/14:1(9Z)/0:0); enzyme: Phosphatidate phosphatase LPIN1 (LPIN1)
5. alpha-Linolenoyl-CoA + DG(22:1(13Z)/14:1(9Z)/0:0) => Coenzyme A + TG(22:1(13Z)/14:1(9Z)/18:3(9Z,12Z,15Z)); enzyme: Diacylglycerol O-acyltransferase 1 (DGAT1)

## Linked pathways
Glycolysis via Dihydroxyacetone phosphate

## Proteins
Glycerol-3-phosphate acyltransferase 1, mitochondrial (GPAM, Q9HCL2); Glycerol-3-phosphate dehydrogenase [NAD(+)], cytoplasmic (GPD1, P21695); 1-acyl-sn-glycerol-3-phosphate acyltransferase alpha (AGPAT1, Q99943); Diacylglycerol O-acyltransferase 1 (DGAT1, O75907); Phosphatidate phosphatase LPIN1 (LPIN1, Q14693)

## Metabolites
Coenzyme A; DG(22:1(13Z)/14:1(9Z)/0:0); Dihydroxyacetone phosphate; Erucoyl-CoA; Glycerol 3-phosphate; Hydrogen Ion; LPA(22:1(13Z)/0:0); Myristoleoyl-CoA; NAD; NADH; PA(22:1(13Z)/14:1(9Z)); Phosphate; TG(22:1(13Z)/14:1(9Z)/18:3(9Z,12Z,15Z)); Water; alpha-Linolenoyl-CoA

## References
PMID 18238778, PMID 21873652, PMID 16214399, PMID 8944226, PMID 24549054, PMID 7772607, PMID 14702039, PMID 17974005

Pathway: De Novo Triacylglycerol Biosynthesis TG(22:1(13Z)/14:1(9Z)/18:3(9Z,12Z,15Z)) (SMP0023505, PW024380)